lane121s003962_megahit (franciscozorrilla/soil_auxo): Transport
Organism: an organism or community that the file does not name
97 reactions and 100 genes.
The model file names no subsystems; reactions are grouped by the subsystem or pathway that their identifiers have in BiGG, VMH, KEGG or MetaCyc, so a group may be only a fragment of its pathway.

1. MNXR68734 (4HBAt)
   4-Hydroxy-benzyl alcohol [extracellular space] <=> 4-Hydroxy-benzyl alcohol [cytosol]

2. Trans-4-Hydroxy-L-proline transport (transport mechanism unknown - evidence from biolog data) (4HPRO_LT_Et)
   Trans 4 Hydroxy L proline [extracellular space] <=> Trans 4 Hydroxy L proline [cytosol]

3. 5-Dehydro-D-gluconate transport (transport mechanism unknown - evidence from biolog data) (5DGLCN_Et)
   5-Dehydro-D-gluconate [extracellular space] <=> 5-Dehydro-D-gluconate [cytosol]

4. L arabinitol transport via passive diffusion (ABTt_1)
   L Arabinitol [extracellular space] <=> L Arabinitol [cytosol]

5. N-Acetyl-D-glucosamine transport via PEP:Pyr PTS (ACGApts)
   N-Acetyl-D-glucosamine [extracellular space] + Phosphoenolpyruvate [cytosol] => N-Acetyl-D-glucosamine 6-phosphate [cytosol] + Pyruvate [cytosol]
   Genes: k141_1443_flag_1_multi_4_7689_len_4035_3 and k141_715_flag_1_multi_5_0000_len_2665_3

6. L-alanine transport via ABC system (ALAabc)
   L-Alanine [extracellular space] + ATP [cytosol] + H2O [cytosol] => ADP [cytosol] + L-Alanine [cytosol] + H+ [cytosol] + Phosphate [cytosol]
   Genes: k141_1040_flag_1_multi_4_0000_len_2254_2 and k141_1062_flag_1_multi_5_0000_len_5291_2 and k141_166_flag_1_multi_6_0000_len_5285_4 and k141_956_flag_0_multi_5_9899_len_6059_3 and k141_97_flag_1_multi_5_0000_len_14641_5

7. ARBT6Pt
   Arbutin 6-phosphate [extracellular space] <=> Arbutin 6-phosphate [cytosol]

8. Arbutin transport via PEPPyr PTS (ARBTpts)
   Arbutin [extracellular space] + Phosphoenolpyruvate [cytosol] => Arbutin 6-phosphate [cytosol] + Pyruvate [cytosol]
   Genes: k141_1443_flag_1_multi_4_7689_len_4035_3 and k141_715_flag_1_multi_5_0000_len_2665_3

9. L-arabinose transport via ABC system (ARBabc), EC 3.6.3.17
   L-Arabinose [extracellular space] + ATP [cytosol] + H2O [cytosol] => ADP [cytosol] + L-Arabinose [cytosol] + H+ [cytosol] + Phosphate [cytosol]
   Genes: k141_1353_flag_1_multi_7_0000_len_3019_4 or (k141_1418_flag_1_multi_6_0000_len_7929_5 and k141_340_flag_1_multi_5_0000_len_15795_8)

10. L-arabinose transport via proton symport (ARBt2r)
   L-Arabinose [extracellular space] + H+ [extracellular space] => L-Arabinose [cytosol] + H+ [cytosol]
   Genes: k141_1432_flag_1_multi_6_0000_len_9280_4

11. Butanesulfonate transport via ABC system (BUTSabc)
   ATP [cytosol] + Butanesulfonate [extracellular space] + H2O [cytosol] => ADP [cytosol] + Butanesulfonate [cytosol] + H+ [cytosol] + Phosphate [cytosol]
   Genes: k141_1057_flag_0_multi_4_9935_len_7527_8 and k141_1602_flag_1_multi_6_0000_len_4082_5 and k141_886_flag_1_multi_6_0000_len_11041_6

12. Cadminum transport out via antiport (CD2t4)
   Cadmium [cytosol] + H+ [extracellular space] + Potassium [extracellular space] => Cadmium [extracellular space] + H+ [cytosol] + Potassium [cytosol]

13. Cellobiose transport via ATP transporter (CELLBabc)
   ATP [cytosol] + Cellobiose [extracellular space] + H2O [cytosol] => ADP [cytosol] + Cellobiose [cytosol] + H+ [cytosol] + Phosphate [cytosol]
   Genes: (k141_1023_flag_1_multi_4_0000_len_1879_3 and k141_18_flag_1_multi_4_0000_len_2822_1) or (k141_1023_flag_1_multi_4_0000_len_1879_3 and k141_1663_flag_0_multi_5_9520_len_1391_1 and k141_18_flag_1_multi_4_0000_len_2822_1)

14. Choline transport via ABC system (CHLabc)
   ATP [cytosol] + Choline [extracellular space] + H2O [cytosol] => ADP [cytosol] + Choline [cytosol] + H+ [cytosol] + Phosphate [cytosol]
   Genes: k141_686_flag_1_multi_5_0000_len_6221_1 and k141_686_flag_1_multi_5_0000_len_6221_3

15. Citrate transport in via Ca complex (CITt14)
   Calcium [extracellular space] + Citrate [extracellular space] + H+ [extracellular space] => Calcium [cytosol] + Citrate [cytosol] + H+ [cytosol]

16. Cobalt transport via ABC system (COabc)
   ATP [cytosol] + Co2+ [extracellular space] + H2O [cytosol] => ADP [cytosol] + Co2+ [cytosol] + H+ [cytosol] + Phosphate [cytosol]
   Genes: k141_14_flag_1_multi_4_0000_len_2114_2

17. Chromate transport out via proton antiport (CRO4t3)
   Chromate [cytosol] + H+ [extracellular space] => Chromate [extracellular space] + H+ [cytosol]
   Genes: k141_1293_flag_1_multi_6_0000_len_12139_3

18. Cytosine transport in via proton symport (CSNt2)
   Cytosine [extracellular space] + H+ [extracellular space] => Cytosine [cytosol] + H+ [cytosol]

19. Major Facilitator(MFS) TCDB:2.A.1.14.6 (Clt)
   Chloride [extracellular space] <=> Chloride [cytosol]
   Genes: k141_126_flag_1_multi_6_0000_len_3781_1

20. Copper export via ATPase (Cut1), EC 3.6.3.4
   ATP [cytosol] + Copper [cytosol] + H2O [cytosol] => ADP [cytosol] + Copper [extracellular space] + H+ [cytosol] + Phosphate [cytosol]
   Genes: k141_295_flag_1_multi_7_0000_len_10832_4

21. Diacetyl diffusion (DIACTt)
   Diacetyl [cytosol] <=> Diacetyl [extracellular space]

22. Dipeptide transport via ABC system  cgly (DIPEPabc15)
   ATP [cytosol] + Cys Gly [extracellular space] + H2O [cytosol] => ADP [cytosol] + Cys Gly [cytosol] + H+ [cytosol] + Phosphate [cytosol]
   Genes: k141_1286_flag_1_multi_6_0000_len_11054_8 and k141_1293_flag_1_multi_6_0000_len_12139_11 and k141_18_flag_1_multi_4_0000_len_2822_1 and k141_367_flag_1_multi_5_0000_len_1806_1

23. Dipeptide transport via ABC system  gly asn (DIPEPabc8)
   ATP [cytosol] + Gly asn L [extracellular space] + H2O [cytosol] => ADP [cytosol] + Gly asn L [cytosol] + H+ [cytosol] + Phosphate [cytosol]
   Genes: k141_1286_flag_1_multi_6_0000_len_11054_8 and k141_1293_flag_1_multi_6_0000_len_12139_11 and k141_18_flag_1_multi_4_0000_len_2822_1 and k141_367_flag_1_multi_5_0000_len_1806_1

24. 5-Deoxy-D-ribose transport by diffusion (DRIBtex_1)
   5'-deoxyribose [cytosol] => 5'-deoxyribose [extracellular space]

25. 1-deoxy-d-xyluose transport (DXYLUDtex)
   1-deoxy-D-xylulose [extracellular space] <=> 1-deoxy-D-xylulose [periplasm]

26. Ethanesulfonate transport via ABC system (ETHSabc)
   ATP [cytosol] + Ethanesulfonate [extracellular space] + H2O [cytosol] => ADP [cytosol] + Ethanesulfonate [cytosol] + H+ [cytosol] + Phosphate [cytosol]
   Genes: k141_1057_flag_0_multi_4_9935_len_7527_8 and k141_1602_flag_1_multi_6_0000_len_4082_5 and k141_886_flag_1_multi_6_0000_len_11041_6

27. Iron (II) transport via ABC system (FE2abc)
   ATP [cytosol] + Fe2+ [extracellular space] + H2O [cytosol] => ADP [cytosol] + Fe2+ [cytosol] + H+ [cytosol] + Phosphate [cytosol]
   Genes: k141_1178_flag_1_multi_4_0000_len_2578_3 or k141_1335_flag_1_multi_4_0000_len_2001_2 or k141_162_flag_1_multi_5_0000_len_3485_1 or k141_304_flag_1_multi_6_0000_len_7646_8

28. Iron (III) transport via ABC system (FE3abc), EC 3.6.3.30
   ATP [cytosol] + Iron (Fe3+) [extracellular space] + H2O [cytosol] => ADP [cytosol] + Iron (Fe3+) [cytosol] + H+ [cytosol] + Phosphate [cytosol]
   Genes: k141_1023_flag_1_multi_4_0000_len_1879_3 or k141_1335_flag_1_multi_4_0000_len_2001_2 or k141_1335_flag_1_multi_4_0000_len_2001_3 or k141_397_flag_1_multi_5_0000_len_4564_4 or k141_397_flag_1_multi_5_0000_len_4564_5 or (k141_1335_flag_1_multi_4_0000_len_2001_2 and k141_1335_flag_1_multi_4_0000_len_2001_3) or (k141_1335_flag_1_multi_4_0000_len_2001_2 and k141_397_flag_1_multi_5_0000_len_4564_4) or (k141_1335_flag_1_multi_4_0000_len_2001_2 and k141_815_flag_1_multi_7_0000_len_5233_4) or (k141_1335_flag_1_multi_4_0000_len_2001_3 and k141_397_flag_1_multi_5_0000_len_4564_4) or (k141_1335_flag_1_multi_4_0000_len_2001_3 and k141_397_flag_1_multi_5_0000_len_4564_5) or (k141_397_flag_1_multi_5_0000_len_4564_4 and k141_397_flag_1_multi_5_0000_len_4564_5) or (k141_1335_flag_1_multi_4_0000_len_2001_2 and k141_1335_flag_1_multi_4_0000_len_2001_3 and k141_397_flag_1_multi_5_0000_len_4564_4) or (k141_1335_flag_1_multi_4_0000_len_2001_3 and k141_397_flag_1_multi_5_0000_len_4564_4 and k141_397_flag_1_multi_5_0000_len_4564_5)

29. Ferric iron uptake, plasma membrane (FE3t)
   Iron (Fe3+) [extracellular space] <=> Iron (Fe3+) [cytosol]
   Genes: k141_97_flag_1_multi_5_0000_len_14641_12 and k141_97_flag_1_multi_5_0000_len_14641_14 and k141_97_flag_1_multi_5_0000_len_14641_15

30. Iron  III  dicitrate transport via ABC system (FEDCabc)
   ATP [cytosol] + 2 Citrate [extracellular space] + Iron (Fe3+) [extracellular space] + H2O [cytosol] => ADP [cytosol] + 2 Citrate [cytosol] + Iron (Fe3+) [cytosol] + H+ [cytosol] + Phosphate [cytosol]
   Genes: k141_1335_flag_1_multi_4_0000_len_2001_2

31. D-fructose transport via PEP:Pyr PTS (FRUpts)
   D-Fructose [extracellular space] + Phosphoenolpyruvate [cytosol] => D-Fructose 1-phosphate [cytosol] + Pyruvate [cytosol]
   Genes: (k141_1443_flag_1_multi_4_7689_len_4035_3 and k141_715_flag_1_multi_5_0000_len_2665_3) or (k141_1443_flag_1_multi_4_7689_len_4035_3 and k141_33_flag_1_multi_5_0000_len_6364_3 and k141_715_flag_1_multi_5_0000_len_2665_3)

32. Fumarate reversible transport via symport (FUMt2r)
   Fumarate [extracellular space] + H+ [extracellular space] => Fumarate [cytosol] + H+ [cytosol]
   Genes: k141_1388_flag_1_multi_5_0000_len_5898_4

33. Galactarate transport in via proton symport (GALCTRt2)
   D Galactarate [extracellular space] + H+ [extracellular space] => D Galactarate [cytosol] + H+ [cytosol]

34. D-Galactarate transport (transport mechanism unknown - evidence from biolog data) (GALCT_D_Et)
   D-Galactarate [extracellular space] <=> D-Galactarate [cytosol]

35. Galactomannan transport via ABC system (GALMAN4abc)
   ATP [cytosol] + Galactomannan(n=4 repeat units mannose, alpha-1,4 man) [extracellular space] + H2O [cytosol] => ADP [cytosol] + Galactomannan(n=4 repeat units mannose, alpha-1,4 man) [cytosol] + H+ [cytosol] + Phosphate [cytosol]
   Genes: k141_1066_flag_1_multi_5_0000_len_9847_9 and k141_1286_flag_1_multi_6_0000_len_11054_7 and k141_1286_flag_1_multi_6_0000_len_11054_8 and k141_1293_flag_1_multi_6_0000_len_12139_11

36. Galactomannan transport via ABC system (GALMAN6abc)
   ATP [cytosol] + Galactomannan(n=6 repeat units mannose, alpha-1,4 man) [extracellular space] + H2O [cytosol] => ADP [cytosol] + Galactomannan(n=6 repeat units mannose, alpha-1,4 man) [cytosol] + H+ [cytosol] + Phosphate [cytosol]
   Genes: k141_1066_flag_1_multi_5_0000_len_9847_9 and k141_1286_flag_1_multi_6_0000_len_11054_7 and k141_1286_flag_1_multi_6_0000_len_11054_8 and k141_1293_flag_1_multi_6_0000_len_12139_11

37. D-galacturonate transport via proton symport, reversible (GALURt2r)
   D-Galacturonate [extracellular space] + H+ [extracellular space] => D-Galacturonate [cytosol] + H+ [cytosol]
   Genes: k141_679_flag_1_multi_6_0000_len_6571_7

38. D-galactose transport via ABC system (GALabc), EC 3.6.3.17
   ATP [cytosol] + D-Galactose [extracellular space] + H2O [cytosol] => ADP [cytosol] + D-Galactose [cytosol] + H+ [cytosol] + Phosphate [cytosol]
   Genes: k141_218_flag_1_multi_6_0000_len_5613_1 or (k141_1045_flag_1_multi_6_0000_len_11771_8 and k141_273_flag_1_multi_6_0000_len_5198_3)

39. D galactose transport in via proton symport (GALt2)
   D-Galactose [extracellular space] + H+ [extracellular space] => D-Galactose [cytosol] + H+ [cytosol]
   Genes: k141_1432_flag_1_multi_6_0000_len_9280_4

40. D-glucosamine transport via PEP:Pyr PTS (GAMpts)
   D-Glucosamine [extracellular space] + Phosphoenolpyruvate [cytosol] => D-Glucosamine 6-phosphate [cytosol] + Pyruvate [cytosol]
   Genes: k141_1443_flag_1_multi_4_7689_len_4035_3 and k141_715_flag_1_multi_5_0000_len_2665_3

41. Glucomannan transport via ABC system (GLCMAN4abc)
   ATP [cytosol] + Glucomannan (n=4 repeat units, glc beta-1,4 man) [extracellular space] + H2O [cytosol] => ADP [cytosol] + Glucomannan (n=4 repeat units, glc beta-1,4 man) [cytosol] + H+ [cytosol] + Phosphate [cytosol]
   Genes: k141_1066_flag_1_multi_5_0000_len_9847_9 and k141_1286_flag_1_multi_6_0000_len_11054_7 and k141_1286_flag_1_multi_6_0000_len_11054_8 and k141_1293_flag_1_multi_6_0000_len_12139_11

42. Glucomannan transport via ABC system (GLCMAN6abc)
   ATP [cytosol] + Glucomannan (n=6 repeat units, glc beta-1,4 man) [extracellular space] + H2O [cytosol] => ADP [cytosol] + Glucomannan (n=6 repeat units, glc beta-1,4 man) [cytosol] + H+ [cytosol] + Phosphate [cytosol]
   Genes: k141_1066_flag_1_multi_5_0000_len_9847_9 and k141_1286_flag_1_multi_6_0000_len_11054_7 and k141_1286_flag_1_multi_6_0000_len_11054_8 and k141_1293_flag_1_multi_6_0000_len_12139_11

43. D-glucuronate transport via proton symport, reversible (GLCURt2r)
   D-Glucuronate [extracellular space] + H+ [extracellular space] => D-Glucuronate [cytosol] + H+ [cytosol]
   Genes: k141_679_flag_1_multi_6_0000_len_6571_7

44. D-glucose transport via ABC system (GLCabc), EC 3.6.3.17
   ATP [cytosol] + D-Glucose [extracellular space] + H2O [cytosol] => ADP [cytosol] + D-Glucose [cytosol] + H+ [cytosol] + Phosphate [cytosol]
   Genes: k141_1045_flag_1_multi_6_0000_len_11771_8 and k141_273_flag_1_multi_6_0000_len_5198_3

45. D-glucose transport via PEP:Pyr PTS (GLCpts)
   D-Glucose [extracellular space] + Phosphoenolpyruvate [cytosol] => D-Glucose 6-phosphate [cytosol] + Pyruvate [cytosol]
   Genes: k141_1443_flag_1_multi_4_7689_len_4035_3 and k141_715_flag_1_multi_5_0000_len_2665_3

46. L-glutamine transport via ABC system (GLNabc), EC 3.6.3.21
   ATP [cytosol] + L-Glutamine [extracellular space] + H2O [cytosol] => ADP [cytosol] + L-Glutamine [cytosol] + H+ [cytosol] + Phosphate [cytosol]
   Genes: (k141_1375_flag_1_multi_6_0000_len_10245_1 and k141_679_flag_1_multi_6_0000_len_6571_2) or (k141_1153_flag_1_multi_5_0000_len_6780_5 and k141_237_flag_1_multi_5_0000_len_3691_2 and k141_237_flag_1_multi_5_0000_len_3691_4) or (k141_207_flag_1_multi_6_0000_len_8144_4 and k141_260_flag_1_multi_6_0000_len_4448_2 and k141_260_flag_1_multi_6_0000_len_4448_3)

47. Glycine betaine transport via ABC system (GLYBabc)
   ATP [cytosol] + Glycine betaine [extracellular space] + H2O [cytosol] => ADP [cytosol] + Glycine betaine [cytosol] + H+ [cytosol] + Phosphate [cytosol]
   Genes: (k141_1452_flag_1_multi_4_0000_len_3380_3 and k141_1452_flag_1_multi_4_0000_len_3380_4) or (k141_686_flag_1_multi_5_0000_len_6221_1 and k141_686_flag_1_multi_5_0000_len_6221_3) or (k141_1266_flag_1_multi_3_0000_len_1629_1 and k141_1452_flag_1_multi_4_0000_len_3380_3 and k141_1452_flag_1_multi_4_0000_len_3380_4)

48. Sn-Glycerol 3-phosphate transport via ABC system (GLYC3Pabc), EC 3.6.3.20
   ATP [cytosol] + Glycerol 3-phosphate [extracellular space] + H2O [cytosol] => ADP [cytosol] + Glycerol 3-phosphate [cytosol] + H+ [cytosol] + Phosphate [cytosol]
   Genes: k141_1354_flag_1_multi_7_0000_len_1521_1 and k141_449_flag_1_multi_6_0000_len_8769_3

49. H2s transport (diffusion) (H2St1)
   Hydrogen sulfide [cytosol] <=> Hydrogen sulfide [extracellular space]
   Genes: none (spontaneous)

50. Bicarbonate transport via ABC (HCO3abc)
   ATP [cytosol] + H2O [cytosol] + Bicarbonate [extracellular space] => ADP [cytosol] + H+ [cytosol] + Bicarbonate [cytosol] + Phosphate [cytosol]
   Genes: k141_1713_flag_1_multi_6_0000_len_2206_3

51. Hexanesulfonate transport via ABC system (HEXSabc)
   ATP [cytosol] + H2O [cytosol] + Hexanesulfonate [extracellular space] => ADP [cytosol] + H+ [cytosol] + Hexanesulfonate [cytosol] + Phosphate [cytosol]
   Genes: k141_1057_flag_0_multi_4_9935_len_7527_8 and k141_1602_flag_1_multi_6_0000_len_4082_5 and k141_886_flag_1_multi_6_0000_len_11041_6

52. Ydroxyphenylacetate transport in via proton symporter (HPACt2r)
   4-Hydroxyphenylacetate [extracellular space] + H+ [extracellular space] => 4-Hydroxyphenylacetate [cytosol] + H+ [cytosol]

53. L-isoleucine transport via ABC system (ILEabc)
   ATP [cytosol] + H2O [cytosol] + L-Isoleucine [extracellular space] => ADP [cytosol] + H+ [cytosol] + L-Isoleucine [cytosol] + Phosphate [cytosol]
   Genes: k141_1040_flag_1_multi_4_0000_len_2254_2 and k141_1062_flag_1_multi_5_0000_len_5291_2 and k141_166_flag_1_multi_6_0000_len_5285_4 and k141_956_flag_0_multi_5_9899_len_6059_3 and k141_97_flag_1_multi_5_0000_len_14641_5

54. Inositol transport in via ABC transport (INSTabc)
   ATP [cytosol] + H2O [cytosol] + Myo-Inositol [extracellular space] => ADP [cytosol] + H+ [cytosol] + Myo-Inositol [cytosol] + Phosphate [cytosol]
   Genes: k141_853_flag_1_multi_5_0000_len_7727_6

55. Isethionate transport via ABC system (ISTNTabc)
   ATP [cytosol] + H2O [cytosol] + Isethionate [extracellular space] => ADP [cytosol] + H+ [cytosol] + Isethionate [cytosol] + Phosphate [cytosol]
   Genes: k141_1057_flag_0_multi_4_9935_len_7527_8 and k141_1602_flag_1_multi_6_0000_len_4082_5 and k141_886_flag_1_multi_6_0000_len_11041_6

56. Potassium ABC transporter (Kabc), EC 3.6.3.10, 3.6.3.12
   ATP [cytosol] + H2O [cytosol] + Potassium [extracellular space] => ADP [cytosol] + H+ [cytosol] + Potassium [cytosol] + Phosphate [cytosol]
   Genes: k141_1278_flag_1_multi_4_7611_len_11973_1

57. Cysteate transport via ABC system (LCYSTabc)
   L-Cysteate [extracellular space] + ATP [cytosol] + H2O [cytosol] => L-Cysteate [cytosol] + ADP [cytosol] + H+ [cytosol] + Phosphate [cytosol]
   Genes: k141_1057_flag_0_multi_4_9935_len_7527_8 and k141_1602_flag_1_multi_6_0000_len_4082_5 and k141_886_flag_1_multi_6_0000_len_11041_6

58. L-leucine transport via ABC system (LEUabc)
   ATP [cytosol] + H2O [cytosol] + L-Leucine [extracellular space] => ADP [cytosol] + H+ [cytosol] + L-Leucine [cytosol] + Phosphate [cytosol]
   Genes: k141_1040_flag_1_multi_4_0000_len_2254_2 and k141_1062_flag_1_multi_5_0000_len_5291_2 and k141_166_flag_1_multi_6_0000_len_5285_4 and k141_956_flag_0_multi_5_9899_len_6059_3 and k141_97_flag_1_multi_5_0000_len_14641_5

59. L lysine transport out via proton antiport reversible (LYSt3r)
   H+ [extracellular space] + L-Lysine [cytosol] => H+ [cytosol] + L-Lysine [extracellular space]
   Genes: k141_1327_flag_1_multi_7_0000_len_8555_4

60. MALTHPabc
   ATP [cytosol] + H2O [cytosol] + Maltoheptaose [extracellular space] => ADP [cytosol] + H+ [cytosol] + Maltoheptaose [cytosol] + Phosphate [cytosol]

61. Maltotriose transport via ABC system (MALTTRabc), EC 3.6.3
   ATP [cytosol] + H2O [cytosol] + Maltotriose [extracellular space] => ADP [cytosol] + H+ [cytosol] + Maltotriose [cytosol] + Phosphate [cytosol]
   Genes: k141_273_flag_1_multi_6_0000_len_5198_3 or (k141_1045_flag_1_multi_6_0000_len_11771_8 and k141_273_flag_1_multi_6_0000_len_5198_3)

62. Maltose transport via ABC system (MALTabc), EC 3.6.3.19
   ATP [cytosol] + H2O [cytosol] + Maltose [extracellular space] => ADP [cytosol] + H+ [cytosol] + Maltose [cytosol] + Phosphate [cytosol]
   Genes: k141_273_flag_1_multi_6_0000_len_5198_3 or k141_787_flag_1_multi_5_0000_len_1084_1 or (k141_1045_flag_1_multi_6_0000_len_11771_8 and k141_273_flag_1_multi_6_0000_len_5198_3) or (k141_1418_flag_1_multi_6_0000_len_7929_5 and k141_853_flag_1_multi_5_0000_len_7727_9) or (k141_1428_flag_1_multi_5_0000_len_4422_6 and k141_787_flag_1_multi_5_0000_len_1084_1)

63. L malate reversible transport via proton symport (MALt2r)
   H+ [extracellular space] + L-Malate [extracellular space] => H+ [cytosol] + L-Malate [cytosol]
   Genes: k141_1388_flag_1_multi_5_0000_len_5898_4

64. D-mannose transport via PEP:Pyr PTS (MANpts)
   D-Mannose [extracellular space] + Phosphoenolpyruvate [cytosol] => D-Mannose 6-phosphate [cytosol] + Pyruvate [cytosol]
   Genes: k141_1443_flag_1_multi_4_7689_len_4035_3 and k141_715_flag_1_multi_5_0000_len_2665_3

65. Melibiose transport via ABC system (import) (MELIBabc)
   ATP [cytosol] + H2O [cytosol] + Melibiose [extracellular space] => ADP [cytosol] + H+ [cytosol] + Melibiose [cytosol] + Phosphate [cytosol]
   Genes: k141_1045_flag_1_multi_6_0000_len_11771_8 and k141_273_flag_1_multi_6_0000_len_5198_3

66. D-methionine transport via ABC system (METDabc)
   ATP [cytosol] + H2O [cytosol] + D-Methionine [extracellular space] => ADP [cytosol] + H+ [cytosol] + D-Methionine [cytosol] + Phosphate [cytosol]
   Genes: k141_207_flag_1_multi_6_0000_len_8144_4 or (k141_1474_flag_1_multi_5_0000_len_2150_1 and k141_998_flag_1_multi_7_0000_len_1650_2)

67. L-methionine transport via ABC system (METabc)
   ATP [cytosol] + H2O [cytosol] + L-Methionine [extracellular space] => ADP [cytosol] + H+ [cytosol] + L-Methionine [cytosol] + Phosphate [cytosol]
   Genes: k141_207_flag_1_multi_6_0000_len_8144_4 or (k141_1474_flag_1_multi_5_0000_len_2150_1 and k141_998_flag_1_multi_7_0000_len_1650_2)

68. Magnesium transport in/out via permease (no H+) (MGt5)
   Magnesium [cytosol] <=> Magnesium [extracellular space]
   Genes: k141_1483_flag_1_multi_5_0000_len_6059_3 or k141_286_flag_1_multi_5_0000_len_2627_2 or k141_84_flag_1_multi_4_0000_len_2409_2

69. Mannitol transport via PEP:Pyr PTS (MNLpts)
   D-Mannitol [extracellular space] + Phosphoenolpyruvate [cytosol] => D-Mannitol 1-phosphate [cytosol] + Pyruvate [cytosol]
   Genes: k141_1443_flag_1_multi_4_7689_len_4035_3 and k141_715_flag_1_multi_5_0000_len_2665_3

70. Manganese transport via ABC system (MNabc), EC 3.6.3.35
   ATP [cytosol] + H2O [cytosol] + Manganese [extracellular space] => ADP [cytosol] + H+ [cytosol] + Manganese [cytosol] + Phosphate [cytosol]
   Genes: k141_560_flag_1_multi_5_0339_len_7107_3

71. Molybdate transport via ABC system (MOBDabc), EC 3.6.3.29
   ATP [cytosol] + H2O [cytosol] + Molybdate [extracellular space] => ADP [cytosol] + H+ [cytosol] + Molybdate [cytosol] + Phosphate [cytosol]
   Genes: k141_1357_flag_1_multi_5_0000_len_6306_4 or k141_87_flag_1_multi_5_0000_len_1114_1

72. Methanesulfonate transport via ABC system (MSO3abc)
   ATP [cytosol] + H2O [cytosol] + Methanesulfonate [extracellular space] => ADP [cytosol] + H+ [cytosol] + Methanesulfonate [cytosol] + Phosphate [cytosol]
   Genes: k141_1057_flag_0_multi_4_9935_len_7527_8 and k141_1602_flag_1_multi_6_0000_len_4082_5 and k141_886_flag_1_multi_6_0000_len_11041_6

73. NADH: quinone oxidoreductas, NQR-type (NADHNQR)
   4 H+ [cytosol] + Sodium [cytosol] + Nicotinamide adenine dinucleotide - reduced [cytosol] + Ubiquinone-8 [cytosol] => 3 H+ [periplasm] + Sodium [periplasm] + Nicotinamide adenine dinucleotide [cytosol] + Ubiquinol-8 [cytosol]
   Genes: k141_1310_flag_1_multi_4_0000_len_3228_2

74. Nickel transport via ABC system (NIabc), EC 3.6.3.24
   ATP [cytosol] + H2O [cytosol] + Nickel [extracellular space] => ADP [cytosol] + H+ [cytosol] + Nickel [cytosol] + Phosphate [cytosol]
   Genes: k141_1293_flag_1_multi_6_0000_len_12139_11 or k141_815_flag_1_multi_7_0000_len_5233_4

75. Phosphate transport via ABC system (PIabc), EC 3.6.3.27
   ATP [cytosol] + H2O [cytosol] + Phosphate [extracellular space] => ADP [cytosol] + H+ [cytosol] + 2 Phosphate [cytosol]
   Genes: k141_1278_flag_1_multi_4_7611_len_11973_17 or k141_1540_flag_1_multi_5_0000_len_3317_2 or (k141_1278_flag_1_multi_4_7611_len_11973_17 and k141_1540_flag_1_multi_5_0000_len_3317_1)

76. L-proline transport via ABC system (PROabc)
   ATP [cytosol] + H2O [cytosol] + L-Proline [extracellular space] => ADP [cytosol] + H+ [cytosol] + Phosphate [cytosol] + L-Proline [cytosol]
   Genes: k141_777_flag_1_multi_5_0000_len_9038_10 or (k141_1452_flag_1_multi_4_0000_len_3380_3 and k141_1452_flag_1_multi_4_0000_len_3380_4)

77. Putrescine transport via ABC system (PTRCabc), EC 3.6.3.31
   ATP [cytosol] + H2O [cytosol] + Putrescine [extracellular space] => ADP [cytosol] + H+ [cytosol] + Phosphate [cytosol] + Putrescine [cytosol]
   Genes: (k141_1258_flag_1_multi_5_0000_len_12214_3 and k141_1550_flag_1_multi_6_0000_len_6477_4) or (k141_1041_flag_1_multi_6_0000_len_4517_4 and k141_1258_flag_1_multi_5_0000_len_12214_3 and k141_1550_flag_1_multi_6_0000_len_6477_4)

78. L-rhamnose transport (ATP-dependent) (RMNabc)
   ATP [cytosol] + H2O [cytosol] + L-Rhamnose [extracellular space] => ADP [cytosol] + H+ [cytosol] + Phosphate [cytosol] + L-Rhamnose [cytosol]
   Genes: k141_1066_flag_1_multi_5_0000_len_9847_8 and k141_1286_flag_1_multi_6_0000_len_11054_7 and k141_1286_flag_1_multi_6_0000_len_11054_8 and k141_352_flag_1_multi_6_0000_len_6294_3 and k141_352_flag_1_multi_6_0000_len_6294_4

79. Sulfate transport in via proton symport (SO4t2)
   H+ [extracellular space] + Sulfate [extracellular space] => H+ [cytosol] + Sulfate [cytosol]
   Genes: k141_216_flag_1_multi_5_0000_len_10089_8

80. Spermidine transport via ABC system (SPMDabc), EC 3.6.3.31
   ATP [cytosol] + H2O [cytosol] + Spermidine [extracellular space] => ADP [cytosol] + H+ [cytosol] + Phosphate [cytosol] + Spermidine [cytosol]
   Genes: (k141_1258_flag_1_multi_5_0000_len_12214_3 and k141_1550_flag_1_multi_6_0000_len_6477_4) or (k141_1041_flag_1_multi_6_0000_len_4517_4 and k141_1258_flag_1_multi_5_0000_len_12214_3 and k141_1550_flag_1_multi_6_0000_len_6477_4)

81. Sucrose transport via PEP:Pyr PTS (SUCpts)
   Phosphoenolpyruvate [cytosol] + Sucrose [extracellular space] => Pyruvate [cytosol] + Sucrose 6-phosphate [cytosol]
   Genes: k141_1443_flag_1_multi_4_7689_len_4035_3 and k141_715_flag_1_multi_5_0000_len_2665_3

82. Sulfoacetate transport via ABC system (SULAabc)
   ATP [cytosol] + H2O [cytosol] + Sulfoacetate [extracellular space] => ADP [cytosol] + H+ [cytosol] + Phosphate [cytosol] + Sulfoacetate [cytosol]
   Genes: k141_1057_flag_0_multi_4_9935_len_7527_8 and k141_1602_flag_1_multi_6_0000_len_4082_5 and k141_886_flag_1_multi_6_0000_len_11041_6

83. Sulfate transport via ABC system (SULabc), EC 3.6.3.25
   ATP [cytosol] + H2O [cytosol] + Sulfate [extracellular space] => ADP [cytosol] + H+ [cytosol] + Phosphate [cytosol] + Sulfate [cytosol]
   Genes: k141_1357_flag_1_multi_5_0000_len_6306_4 or k141_87_flag_1_multi_5_0000_len_1114_1

84. Tartrate/succinate antiporter (TARTRt7)
   Succinate [cytosol] + L-tartrate [extracellular space] <=> Succinate [extracellular space] + L-tartrate [cytosol]

85. Taurine transport via ABC system (TAURabc), EC 3.6.3.36
   ATP [cytosol] + H2O [cytosol] + Taurine [extracellular space] => ADP [cytosol] + H+ [cytosol] + Phosphate [cytosol] + Taurine [cytosol]
   Genes: (k141_1189_flag_1_multi_5_0000_len_4236_3 and k141_842_flag_1_multi_6_0000_len_5557_1) or (k141_1057_flag_0_multi_4_9935_len_7527_8 and k141_1602_flag_1_multi_6_0000_len_4082_5 and k141_886_flag_1_multi_6_0000_len_11041_6)

86. Alpha,alpha'-Trehalose 6-phosphate transport (transport mechanism unknown - evidence from biolog data) (TRE6P_Et)
   Alpha,alpha'-Trehalose 6-phosphate [extracellular space] <=> Alpha,alpha'-Trehalose 6-phosphate [cytosol]

87. Trehalose  transport via ABC system (TREabc)
   ATP [cytosol] + H2O [cytosol] + Trehalose [extracellular space] => ADP [cytosol] + H+ [cytosol] + Phosphate [cytosol] + Trehalose [cytosol]
   Genes: k141_273_flag_1_multi_6_0000_len_5198_3

88. Trehalose transport via PEP:Pyr PTS (TREpts), EC 2.7.1.69
   Phosphoenolpyruvate [cytosol] + Trehalose [extracellular space] => Pyruvate [cytosol] + Alpha,alpha'-Trehalose 6-phosphate [cytosol]
   Genes: k141_1443_flag_1_multi_4_7689_len_4035_3 and k141_715_flag_1_multi_5_0000_len_2665_3

89. Thiosulfate transport via ABC system (TSULabc), EC 3.6.3.25
   ATP [cytosol] + H2O [cytosol] + Thiosulfate [extracellular space] => ADP [cytosol] + H+ [cytosol] + Phosphate [cytosol] + Thiosulfate [cytosol]
   Genes: k141_1357_flag_1_multi_5_0000_len_6306_4 or k141_87_flag_1_multi_5_0000_len_1114_1

90. Uracil transport in via proton symport (URAt2)
   H+ [extracellular space] + Uracil [extracellular space] => H+ [cytosol] + Uracil [cytosol]
   Genes: k141_79_flag_1_multi_4_0000_len_2217_1

91. L-valine transport via ABC system (VALabc)
   ATP [cytosol] + H2O [cytosol] + L-Valine [extracellular space] => ADP [cytosol] + H+ [cytosol] + Phosphate [cytosol] + L-Valine [cytosol]
   Genes: k141_1040_flag_1_multi_4_0000_len_2254_2 and k141_1062_flag_1_multi_5_0000_len_5291_2 and k141_166_flag_1_multi_6_0000_len_5285_4 and k141_956_flag_0_multi_5_9899_len_6059_3 and k141_97_flag_1_multi_5_0000_len_14641_5

92. D-xylose transport via ABC system (XYLabc)
   ATP [cytosol] + H2O [cytosol] + D-Xylose [extracellular space] => ADP [cytosol] + H+ [cytosol] + Phosphate [cytosol] + D-Xylose [cytosol]
   Genes: (k141_1268_flag_1_multi_7_0000_len_8662_7 and k141_1368_flag_1_multi_5_0000_len_20199_15 and k141_1368_flag_1_multi_5_0000_len_20199_4) or (k141_1066_flag_1_multi_5_0000_len_9847_8 and k141_1286_flag_1_multi_6_0000_len_11054_7 and k141_1286_flag_1_multi_6_0000_len_11054_8 and k141_352_flag_1_multi_6_0000_len_6294_3 and k141_352_flag_1_multi_6_0000_len_6294_4)

93. D-xylose transport in via proton symport (XYLt2)
   H+ [extracellular space] + D-Xylose [extracellular space] => H+ [cytosol] + D-Xylose [cytosol]
   Genes: k141_1432_flag_1_multi_6_0000_len_9280_4

94. Acetoin transport via ABC system (ACTNabc)
   R Acetoin [extracellular space] + ATP [cytosol] + H2O [cytosol] => R Acetoin [cytosol] + ADP [cytosol] + H+ [cytosol] + Phosphate [cytosol]
   Genes: k141_304_flag_1_multi_6_0000_len_7646_1 and k141_396_flag_1_multi_5_0000_len_3814_1

95. Acetoin efflux  via ABC system (ACTNabc1)
   R Acetoin [cytosol] + ATP [cytosol] + H2O [cytosol] => R Acetoin [extracellular space] + ADP [cytosol] + H+ [cytosol] + Phosphate [cytosol]
   Genes: k141_304_flag_1_multi_6_0000_len_7646_1 and k141_396_flag_1_multi_5_0000_len_3814_1

96. D-ribose transport via ABC system (RIBabc), EC 3.6.3.17
   ATP [cytosol] + H2O [cytosol] + D-Ribose [extracellular space] => ADP [cytosol] + H+ [cytosol] + Phosphate [cytosol] + D-Ribose [cytosol]
   Genes: (k141_236_flag_1_multi_5_0000_len_3263_2 and k141_565_flag_1_multi_4_0000_len_10456_9) or (k141_1592_flag_1_multi_8_0000_len_2707_3 and k141_236_flag_1_multi_5_0000_len_3263_2 and k141_565_flag_1_multi_4_0000_len_10456_8) or (k141_1394_flag_1_multi_4_8019_len_4401_3 and k141_1552_flag_1_multi_4_0000_len_2095_1 and k141_218_flag_1_multi_6_0000_len_5613_1 and k141_565_flag_1_multi_4_0000_len_10456_6)

97. D ribose transport out via ABC system (RIBabc1)
   ATP [cytosol] + H2O [cytosol] + D-Ribose [cytosol] => ADP [cytosol] + H+ [cytosol] + Phosphate [cytosol] + D-Ribose [extracellular space]
   Genes: k141_1394_flag_1_multi_4_8019_len_4401_3 and k141_1552_flag_1_multi_4_0000_len_2095_1 and k141_218_flag_1_multi_6_0000_len_5613_1 and k141_565_flag_1_multi_4_0000_len_10456_6